Porphyrin and chlorophyll metabolism in Gardnerella vaginalis
Subsystem of 2702.461 (emmamglass/bacterialvaginosis_interactions), a genome-scale metabolic model of Gardnerella vaginalis. It holds 7 reactions and 11 genes.
The model file names no subsystems; reactions are grouped by the subsystem or pathway that their identifiers have in BiGG, VMH, KEGG or MetaCyc, so a group may be only a fragment of its pathway.
The model names genes by KEGG entries, such as mka:MK0192. These are probably homologs, not this organism's own genes.

reaction | equation | compartment | EC | gene rule | PMID
Magnesium-protoporphyrin IX chelatase | Mg + Protoporphyrin + H2O + ATP ⇌ Mg-protoporphyrin IX + ADP + Phosphate + 3 H+ | cytosol | 6.6.1.1 | mka:MK0192 or ssan:NX02_18490 | -
Anaerobic Cobalt Chelatase | Co2+ + Sirohydrochlorin ⇌ Cobalt-precorrin 2 + 2 H+ | cytosol | 4.99.1.3 | kal:KALB_1452 | -
(S)-4-Amino-5-oxopentanoate 4,5-aminomutase | L-Glutamate1-semialdehyde ⇌ 5-Aminolevulinate | cytosol | 5.4.3.8 | ckp:ckrop_1905 | -
S-Adenosyl-L-Methionine:Cobalt-Precorrin-5B (C1)-Methyltransferase | Cobalt-precorrin 5B + S-Adenosyl-L-methionine ⇌ Cobalt-precorrin 6 + S-Adenosyl-homocysteine + H+ | cytosol | 2.1.1.195 | fpr:FP2_02770 or pth:PTH_0951 or fpa:FPR_29210 or fpra:CG447_11805 | -
alpha-ribazole 5-phosphate phosphatase | alpha-Ribazole 5'-phosphate + H2O → alpha-Ribazole + Phosphate | cytosol | 3.1.3.73 | cjk:jk0669 | -
Coproporphyrinogen-Iii:S-Adenosyl-L-Methionine Oxidoreductase(Decarboxylating) | CoproporphyrinogenIII + 2 S-Adenosyl-L-methionine ⇌ ProtoporphyrinogenIX + 2 5'-Deoxyadenosine + 2 CO2 + 2 L-Methionine | cytosol | 1.3.98.3, 1.3.99.22 | sth:STH483 | -
adenosylcobyric acid synthase (glutamine-hydrolysing) | Adenosyl cobyrinate diamide + 4 H2O + 4 ATP + 4 L-Glutamine ⇌ Adenosylcobyric acid + 4 ADP + 4 Phosphate + 4 L-Glutamate + 4 H+ | cytosol | 6.3.5.10 | lgn:ABM34_00760 | -

Genes: mka:MK0192, ssan:NX02_18490, kal:KALB_1452, ckp:ckrop_1905, fpr:FP2_02770, pth:PTH_0951, fpa:FPR_29210, fpra:CG447_11805, cjk:jk0669, sth:STH483, lgn:ABM34_00760